Glutamate Metabolism in an organism or community that the file does not name
Subsystem of E_coli_K12_iJO1366 (ankueken/SCC), a genome-scale metabolic model of an organism or community that the file does not name. It holds 19 reactions and 11 genes.

- ATP [cytosol] + L-Glutamate [cytosol] + Ammonium [cytosol] + Enzyme_GPR_307 → Enzyme_GPR_307_complex. glutamine synthetase_k1 (EC 6.3.1.2), encoded by b3870 or b1297.
- Enzyme_GPR_307_complex → ATP [cytosol] + L-Glutamate [cytosol] + Ammonium [cytosol] + Enzyme_GPR_307. glutamine synthetase_k1 (EC 6.3.1.2), encoded by b3870 or b1297.
- L-Glutamate [cytosol] + H+ [cytosol] + Enzyme_GPR_282 → Enzyme_GPR_282_complex. Glutamate Decarboxylase_k1 (EC 4.1.1.15), encoded by b3517 or b1493.
- Enzyme_GPR_282_complex → L-Glutamate [cytosol] + H+ [cytosol] + Enzyme_GPR_282. Glutamate Decarboxylase_k1 (EC 4.1.1.15), encoded by b3517 or b1493.
- L-Glutamate [cytosol] + H2O [cytosol] + NADP+ [cytosol] + Enzyme_GPR_1015 → Enzyme_GPR_1015_complex. glutamate dehydrogenase (NADP)_k1 (EC 1.4.1.4), encoded by b1761.
- Enzyme_GPR_1015_complex → L-Glutamate [cytosol] + H2O [cytosol] + NADP+ [cytosol] + Enzyme_GPR_1015. glutamate dehydrogenase (NADP)_k1 (EC 1.4.1.4), encoded by b1761.
- 2-Oxoglutarate [cytosol] + H+ [cytosol] + NADPH [cytosol] + Ammonium [cytosol] + Enzyme_GPR_1015 → Enzyme_GPR_1015_complex. glutamate dehydrogenase (NADP)_k2 (EC 1.4.1.4), encoded by b1761.
- Enzyme_GPR_1015_complex → 2-Oxoglutarate [cytosol] + H+ [cytosol] + NADPH [cytosol] + Ammonium [cytosol] + Enzyme_GPR_1015. glutamate dehydrogenase (NADP)_k2 (EC 1.4.1.4), encoded by b1761.
- 2-Oxoglutarate [cytosol] + L-Glutamine [cytosol] + H+ [cytosol] + NADPH [cytosol] + Enzyme_GPR_271 → Enzyme_GPR_271_complex. glutamate synthase (NADPH)_k1 (EC 1.4.1.13), encoded by b3212 and b3213.
- Enzyme_GPR_271_complex → 2-Oxoglutarate [cytosol] + L-Glutamine [cytosol] + H+ [cytosol] + NADPH [cytosol] + Enzyme_GPR_271. glutamate synthase (NADPH)_k1 (EC 1.4.1.13), encoded by b3212 and b3213.
- L-Glutamine [cytosol] + H2O [cytosol] + Enzyme_GPR_176 → Enzyme_GPR_176_complex. glutaminase_k1 (EC 3.5.1.2), encoded by b1812 or b0485 or b1524.
- Enzyme_GPR_176_complex → L-Glutamine [cytosol] + H2O [cytosol] + Enzyme_GPR_176. glutaminase_k1 (EC 3.5.1.2), encoded by b1812 or b0485 or b1524.
- Enzyme_GPR_176_complex → L-Glutamate [cytosol] + Ammonium [cytosol] + Enzyme_GPR_176. glutaminase_k2 (EC 3.5.1.2), encoded by b1812 or b0485 or b1524.
- Enzyme_GPR_271_complex → 2 L-Glutamate [cytosol] + NADP+ [cytosol] + Enzyme_GPR_271. glutamate synthase (NADPH)_k2 (EC 1.4.1.13), encoded by b3212 and b3213.
- Enzyme_GPR_282_complex → 4-Aminobutanoate [cytosol] + CO2 [cytosol] + Enzyme_GPR_282. Glutamate Decarboxylase_k2 (EC 4.1.1.15), encoded by b3517 or b1493.
- Enzyme_GPR_307_complex → ADP [cytosol] + L-Glutamine [cytosol] + H+ [cytosol] + Phosphate [cytosol] + Enzyme_GPR_307. glutamine synthetase_k2 (EC 6.3.1.2), encoded by b3870 or b1297.
- L-Glutamine [periplasm] + H2O [periplasm] + Enzyme_GPR_1156 → Enzyme_GPR_1156_complex. glutaminase_k1 (EC 3.5.1.2), encoded by b2957.
- Enzyme_GPR_1156_complex → L-Glutamine [periplasm] + H2O [periplasm] + Enzyme_GPR_1156. glutaminase_k1 (EC 3.5.1.2), encoded by b2957.
- Enzyme_GPR_1156_complex → L-Glutamate [periplasm] + Ammonium [periplasm] + Enzyme_GPR_1156. glutaminase_k2 (EC 3.5.1.2), encoded by b2957.

Genes: b3870, b1297, b3517, b1493, b1761, b1812, b0485, b1524, b2957, b3212, b3213